UDP-N-acetylmuramoyl-pentapeptide biosynthesis II (lysine-containing) in an organism or community that the file does not name
Subsystem of L_lactis_NZ9000 (DriesClose/Validation-PaRMMoSaHN), a genome-scale metabolic model of an organism or community that the file does not name. It holds 10 reactions and 9 genes.

reaction | equation | compartment | EC | gene rule | PMID
glutamate racemase | L-Glutamate <-> D-Glutamate | cytosol | 5.1.1.3 | KDHFCO_06185 | -
UDP-N-acetylmuramoyl-L-alanine:D-glutamate ligase(ADP-forming) | ATP + D-Glutamate + UDP-N-acetylmuramoyl-L-alanine -> Phosphate + H+ + ADP + UDP-N-acetylmuramoyl-L-alanyl-D-glutamate | cytosol | 6.3.2.9 | KDHFCO_04770 | -
UDP-N-acetylmuramoyl-L-alanyl-D-glutamate:L-lysine gamma-ligase (ADP-forming) | ATP + L-Lysine + UDP-N-acetylmuramoyl-L-alanyl-D-glutamate -> Phosphate + H+ + ADP + UDP-N-acetylmuramoyl-L-alanyl-D-glutamyl-L-lysine | cytosol | 6.3.2.7 | KDHFCO_10315 | -
UDP-N-acetylmuramoyl-L-alanyl-D-glutamyl-L-lysine:alanyl-D-alanine ligase (ADP-forming) | ATP + Ala-Ala + UDP-N-acetylmuramoyl-L-alanyl-D-glutamyl-L-lysine -> Phosphate + H+ + ADP + UDP-N-acetylmuramoyl-L-alanyl-D-glutamyl-L-lysyl-D-alanyl-D-alanine | cytosol | 6.3.2.10 | KDHFCO_01910 | -
Phosphoenolpyruvate:UDP-N-acetyl-D-glucosamine 1-carboxyvinyl-transferase | Phosphoenolpyruvate + UDP-N-acetylglucosamine -> Phosphate + UDP-N-acetylglucosamine enolpyruvate | cytosol | 2.5.1.7 | KDHFCO_01735 or KDHFCO_02685 | -
UDP-N-acetylmuramate:NADP+ oxidoreductase | H+ + NADH + UDP-N-acetylglucosamine enolpyruvate -> NAD + UDP-MurNAc | cytosol | 1.3.1.98, 1.1.1.158 | KDHFCO_06970 | -
UDP-N-acetylmuramate:L-alanine ligase (ADP-forming) | ATP + L-Alanine + UDP-MurNAc -> Phosphate + H+ + ADP + UDP-N-acetylmuramoyl-L-alanine | cytosol | 6.3.2.8 | KDHFCO_12020 | -
UDP-N-acetylmuramate:NADP+ oxidoreductase | H+ + NADPH + UDP-N-acetylglucosamine enolpyruvate -> NADP + UDP-MurNAc | cytosol | 1.3.1.98, 1.1.1.158 | KDHFCO_06970 | -
D-AlanineD-Alanine ligase (ADP-forming) | ATP + 2 D-Alanine -> Phosphate + H+ + ADP + Ala-Ala | cytosol | 6.3.2.4 | KDHFCO_01905 | -
UDP-N-acetylmuramoyl-L-alanyl-D-glutamyl-meso-2,6-diaminoheptanedioate:D-alanyl-D-alanine ligase(ADP-forming) | ATP + Ala-Ala + UDP-N-acetylmuramoyl-L-alanyl-D-gamma-glutamyl-meso-2-6-diaminopimelate -> Phosphate + H+ + ADP + UDP-N-acetylmuramoyl-L-alanyl-D-glutamyl-6-carboxy-L-lysyl-D-alanyl- D-alanine | cytosol | 6.3.2.10 | KDHFCO_01910 | -